Cardiolipin Biosynthesis CL(12:0/i-22:0/i-22:0/i-22:0) (SMP0225006)

Organism: Homo sapiens
Category: Metabolite Pathway / Metabolic

Description
Cardiolipin (CL) is an important component of the inner mitochondrial membrane where it constitutes about 20% of the total lipid composition. It is essential for the optimal function of numerous enzymes that are involved in mitochondrial energy metabolism (Wikipedia). Cardiolipin biosynthesis occurs mainly in the mitochondria, but there also exists an alternative synthesis route for CDP-diacylglycerol that takes place in the endoplasmic reticulum. This second route may supplement this pathway. All membrane-localized enzymes are coloured dark green in the image. First, dihydroxyacetone phosphate (or glycerone phosphate) from glycolysis is used by the cytosolic enzyme glycerol-3-phosphate dehydrogenase [NAD(+)] to synthesize sn-glycerol 3-phosphate. Second, the mitochondrial outer membrane enzyme glycerol-3-phosphate acyltransferase esterifies an acyl-group to the sn-1 position of sn-glycerol 3-phosphate to form 1-acyl-sn-glycerol 3-phosphate (lysophosphatidic acid or LPA). Third, the enzyme 1-acyl-sn-glycerol-3-phosphate acyltransferase converts LPA into phosphatidic acid (PA or 1,2-diacyl-sn-glycerol 3-phosphate) by esterifying an acyl-group to the sn-2 position of the glycerol backbone. PA is then transferred to the inner mitochondrial membrane to continue cardiolipin synthesis. Fourth, magnesium-dependent phosphatidate cytidylyltransferase catalyzes the conversion of PA into CDP-diacylglycerol. Fifth, CDP-diacylglycerol--glycerol-3-phosphate 3-phosphatidyltransferase synthesizes phosphatidylglycerophosphate (PGP). Sixth, phosphatidylglycerophosphatase and protein-tyrosine phosphatase dephosphorylates PGP to form phosphatidylglycerol (PG). Last, cardiolipin synthase catalyzes the synthesis of cardiolipin by transferring a phosphatidyl group from a second CDP-diacylglycerol to PG. It requires a divalent metal cation cofactor.

Proteins
Glycerol-3-phosphate dehydrogenase [NAD(+)], cytoplasmic (GPD1, P21695); 1-Acyl-sn-glycerol-3-phosphate acyltransferase epsilon (AGPAT5, Q9NUQ2); Phosphatidate cytidylyltransferase 2 (CDS2, O95674); CDP-diacylglycerol--glycerol-3-phosphate 3-phosphatidyltransferase, mitochondrial (PGS1, Q32NB8); Phosphatidylglycerophosphatase and protein-tyrosine phosphatase 1 (PTPMT1, Q8WUK0); Cardiolipin synthase (CRLS1, Q9UJA2); Glycerol-3-phosphate acyltransferase

Genes in the diagram
GPAM

Metabolites
CDP-DG(i-22:0/i-22:0); Coenzyme A; Cytidine monophosphate; Cytidine triphosphate; Dihydroxyacetone phosphate; Glycerol 3-phosphate; Hydrogen Ion; Isodocosanoyl-CoA; Lauroyl-CoA; LysoPA(12:0/0:0); NAD; NADH; PG(16:0/16:0); Phosphate; Pyrophosphate; Water

Reactions among these elements
1. Dihydroxyacetone phosphate + NADH => Glycerol 3-phosphate + NAD; catalysed by Glycerol-3-phosphate dehydrogenase [NAD(+)], cytoplasmic (GPD1)
2. Lauroyl-CoA + Glycerol 3-phosphate => Coenzyme A + LysoPA(12:0/0:0); catalysed by Glycerol-3-phosphate acyltransferase (GPAM), glycerol-3-phosphate acyltransferase

References
PMID 16678169, PMID 21173190, PMID 22409430, PMID 18238778, PMID 16460752, PMID 24549054, PMID 7772607, PMID 14702039, PMID 17974005